B. uniformis ATCC 8492 (complicatedZ/CGP): Pyruvate metabolism
Organism: an organism or community that the file does not name
6 reactions and 6 genes.
The model file names no subsystems; reactions are grouped by the subsystem or pathway that their identifiers have in BiGG, VMH, KEGG or MetaCyc, so a group may be only a fragment of its pathway.

1. oxaloacetate carboxy-lyase (pyruvate-forming), EC 1.1.1.38, 1.1.1.40, 4.1.1.112
   Oxaloacetate + H+ → CO2 + Pyruvate  (cytosol)
   Genes: FBBAKNMD_00724

2. (R)-Lactate:NAD+ oxidoreductase, EC 1.1.1.28
   NAD + D-Lactate ⇌ NADH + Pyruvate + H+  (cytosol)
   Genes: FBBAKNMD_00204

3. ATP:pyruvate,phosphate phosphotransferase, EC 2.7.9.1
   ATP + Phosphate + Pyruvate → PPi + AMP + Phosphoenolpyruvate + 2 H+  (cytosol)
   Genes: FBBAKNMD_01915

4. (S)-Malate:NADP+ oxidoreductase(oxaloacetate-decarboxylating), EC 1.1.1.40
   NADP + L-Malate → NADPH + CO2 + Pyruvate  (cytosol)
   Genes: FBBAKNMD_02159

5. Acetyl-CoA:formate C-acetyltransferase, EC 2.3.1.54
   Acetyl-CoA + Formate → CoA + Pyruvate  (cytosol)
   Genes: FBBAKNMD_00266

6. (R)-S-Lactoylglutathione methylglyoxal-lyase (isomerizing), EC 4.4.1.5
   (R)-S-Lactoylglutathione ⇌ GSH + 2-Oxopropanal  (cytosol)
   Genes: FBBAKNMD_00208

Genes: FBBAKNMD_00724, FBBAKNMD_00204, FBBAKNMD_01915, FBBAKNMD_02159, FBBAKNMD_00266, FBBAKNMD_00208